One subsystem of AGORA2 Campylobacter coli 59 2, a genome-scale metabolic model of Campylobacter coli 59 2, version 2.01: 4 reactions and 1 gene.

- CMP-N-acetyl-beta-neuraminate(2-) + ganglioside GM1 ⇌ CMP + GD1b + H+ in the cytosol. GD1b synthase, encoded by CCO6_RS05910.
- N-Acetyl-D-galactosaminyl-1,4-beta-N-acetylneuraminyl-2,3-alpha-D- galactosyl-1,4-beta-D-glucosylceramide + CMP-N-acetyl-beta-neuraminate(2-) ⇌ CMP + GD2 + H+ in the cytosol. GD2 synthase, encoded by CCO6_RS05910.
- CMP-N-acetyl-beta-neuraminate(2-) + GT1a ⇌ CMP + GQ1 + H+ in the cytosol. GQ1 synthase, encoded by CCO6_RS05910.
- CMP-N-acetyl-beta-neuraminate(2-) + N-acetylneuraminosyl-D-galactosyl-N-acetyl-D-galactosaminyl-(N-acetylneuraminosyl)-D-galactosyl-D-glucosylceramide dianion ⇌ CMP + GT1b + H+ in the cytosol. GT1b synthase, encoded by CCO6_RS05910.

Subsystem: O-glycan degradation